pyrimidine deoxyribonucleotides de novo biosynthesis I in an organism or community that the file does not name
Subsystem of output_pathwaytools_UTI89 (PaulineGHG/aucomana), a genome-scale metabolic model of an organism or community that the file does not name. It holds 9 reactions and 11 genes.

1. HAM1-like protein (RXN-12195)
   H2O + CTP -> H+ + phosphate + CDP  (cytosol)
   Genes: UTI89_C3343

2. ribonucleoside diphosphate reductase 1 (CDPREDUCT-RXN)
   CDP + a reduced thioredoxin -> dCDP + an oxidized thioredoxin + H2O  (cytosol)
   Genes: (UTI89_C3036) or (UTI89_C2516) or (UTI89_C2515) or (UTI89_C3035)

3. nucleoside diphosphate kinase (DCDPKIN-RXN)
   dCDP + ATP -> dCTP + ADP  (cytosol)
   Genes: UTI89_C2840

4. ribonucleoside diphosphate reductase 1 (UDPREDUCT-RXN)
   UDP + a reduced thioredoxin -> dUDP + an oxidized thioredoxin + H2O  (cytosol)
   Genes: (UTI89_C3036) or (UTI89_C2516) or (UTI89_C2515) or (UTI89_C3035)

5. nucleoside diphosphate kinase (DUDPKIN-RXN)
   dUDP + ATP -> dUTP + ADP  (cytosol)
   Genes: UTI89_C2840

6. deoxyuridine 5'-triphosphate nucleotidohydrolase (DUTP-PYROP-RXN)
   dUTP + H2O -> H+ + dUMP + diphosphate  (cytosol)
   Genes: UTI89_C4184

7. thymidylate synthetase (THYMIDYLATESYN-RXN)
   a 5,10-methylenetetrahydrofolate + dUMP -> dTMP + a 7,8-dihydrofolate  (cytosol)
   Genes: (UTI89_C4433) or (UTI89_C3229)

8. putative thymidylate kinase (DTMPKI-RXN)
   ATP + dTMP -> ADP + dTDP  (cytosol)
   Genes: (UTI89_C1224) or (UTI89_C1225)

9. nucleoside diphosphate kinase (DTDPKIN-RXN)
   dTDP + ATP -> dTTP + ADP  (cytosol)
   Genes: UTI89_C2840